# Cardiolipin Biosynthesis CL(20:3(11Z,14Z,17Z)/22:5(4Z,7Z,10Z,13Z,16Z)/20:3(11Z,14Z,17Z)/16:1(9Z)) (SMP0340255)

Organism: Mus musculus
Category: Metabolite Pathway / Metabolic

## Summary
Cardiolipin (CL) is an important component of the inner mitochondrial membrane where it constitutes about 20% of the total lipid composition. It is essential for the optimal function of numerous enzymes that are involved in mitochondrial energy metabolism (Wikipedia). Cardiolipin biosynthesis occurs mainly in the mitochondria, but there also exists an alternative synthesis route for CDP-diacylglycerol that takes place in the endoplasmic reticulum. This second route may supplement this pathway. All membrane-localized enzymes are coloured dark green in the image. First, dihydroxyacetone phosphate (or glycerone phosphate) from glycolysis is used by the cytosolic enzyme glycerol-3-phosphate dehydrogenase [NAD(+)] to synthesize sn-glycerol 3-phosphate. Second, the mitochondrial outer membrane enzyme glycerol-3-phosphate acyltransferase esterifies an acyl-group to the sn-1 position of sn-glycerol 3-phosphate to form 1-acyl-sn-glycerol 3-phosphate (lysophosphatidic acid or LPA). Third, the enzyme 1-acyl-sn-glycerol-3-phosphate acyltransferase converts LPA into phosphatidic acid (PA or 1,2-diacyl-sn-glycerol 3-phosphate) by esterifying an acyl-group to the sn-2 position of the glycerol backbone. PA is then transferred to the inner mitochondrial membrane to continue cardiolipin synthesis. Fourth, magnesium-dependent phosphatidate cytidylyltransferase catalyzes the conversion of PA into CDP-diacylglycerol. Fifth, CDP-diacylglycerol--glycerol-3-phosphate 3-phosphatidyltransferase synthesizes phosphatidylglycerophosphate (PGP). Sixth, phosphatidylglycerophosphatase and protein-tyrosine phosphatase dephosphorylates PGP to form phosphatidylglycerol (PG). Last, cardiolipin synthase catalyzes the synthesis of cardiolipin by transferring a phosphatidyl group from a second CDP-diacylglycerol to PG. It requires a divalent metal cation cofactor.

## References
PMID 3027100, PMID 3755721, PMID 3015943, PMID 1721057, PMID 16682971, PMID 16141072